Selenocompound metabolism - Treponema pallidum subsp. pertenue Gauthier
KEGG pathway tpg00450
Organism: Treponema pallidum subsp. pertenue Gauthier (Prokaryotes > Bacteria > Spirochaetota > Treponema)
Projected from a reference pathway through KEGG orthologs, so not all of it need apply to this organism.
Class: Metabolism > Metabolism of other amino acids

## Reactions
  L-Selenocysteine => L-Alanine + Hydrogen selenide. L-Selenocysteine + Reduced acceptor <=> Hydrogen selenide + L-Alanine + Acceptor (R03599, EC 4.4.1.16). Catalysed by cysteine desulfurase / selenocysteine lyase: sufS (TPEGAU_0614).
  L-Selenomethionine => Selenomethionyl-tRNA(Met). ATP + L-Selenomethionine + tRNA(Met) <=> AMP + Diphosphate + Selenomethionyl-tRNA(Met) (R04773, EC 6.1.1.10). Catalysed by methionyl-tRNA synthetase: metG (TPEGAU_0798).
  Selenite => Hydrogen selenide. Hydrogen selenide + 3 NADP+ + 3 H2O <=> Selenite + 3 NADPH + 5 H+ (R03596, EC 1.8.1.9). Catalysed by thioredoxin reductase (NADPH): trxB (TPEGAU_0814).
  Methylselenic acid => Methaneselenol. 2 NADPH + 2 H+ + Methylselenic acid <=> 2 NADP+ + 2 H2O + Methaneselenol (R09372, EC 1.8.1.9). Catalysed by thioredoxin reductase (NADPH): trxB.
